GCA_900537995.1 (dienerlab/2026_strain_course): poly(3-O-beta-D-glucopyranosyl-N-acetylgalactosamine 1-phosphate) wall teichoic acid biosynthesis
Organism: an organism or community that the file does not name
4 reactions and 8 genes.

1. ATP phosphohydrolase (protein-secreting) (rxn00062_c0), EC 7.1.2.2
   H2O + ATP -> Phosphate + H+ + ADP  (cytosol)
   Genes: LR027880_1_1022 or LR027880_1_191 or LR027880_1_3864 or LR027880_1_1713 or LR027880_1_2963 or LR027880_1_3373 or LR027880_1_774

2. Teichoic acid (unsubstituted) export (rxn10194_c0), EC 7.5.2.4
   Prenol-45n teichoic acid + Peptidoglycan polymer (n-1 subunits) <-> H+ + Undecaprenylphosphate + glycerol teichoic acid (n=45), linked, unsubstituted  (cytosol)
   Genes: LR027880_1_729 or LR027880_1_774

3. Teichoic acid (glucose substituted) export (rxn10195_c0), EC 7.5.2.4
   Peptidoglycan polymer (n-1 subunits) + Prenol-45n teichoic acid-glucose substituted <-> H+ + Undecaprenylphosphate + glycerol teichoic acid (n=45), linked, glucose substituted  (cytosol)
   Genes: LR027880_1_729 or LR027880_1_774

4. Teichoic acid (D-alanine substituted) export (rxn10196_c0), EC 7.5.2.4
   Peptidoglycan polymer (n-1 subunits) + Prenol-45n teichoic acid-alanine substituted <-> H+ + Undecaprenylphosphate + glycerol teichoic acid (n=45), linked, D-ala substituted  (cytosol)
   Genes: LR027880_1_729 or LR027880_1_774

Genes: LR027880_1_1022, LR027880_1_191, LR027880_1_3864, LR027880_1_1713, LR027880_1_2963, LR027880_1_3373, LR027880_1_774, LR027880_1_729